One subsystem of Path2Models BMID000000140975, a genome-scale metabolic model of Thermosynechococcus elongatus (strain BP-1): 21 reactions and 16 genes.
The model assigns no subsystems; reactions are grouped by the KEGG pathway of their KEGG reaction, so a group may be only a fragment of its pathway. Arrows are two-way because the pipeline did not curate directions.

1. isocitrate hydro-lyase (cis-aconitate-forming), EC 4.2.1.3
   H2O + cis-aconitate(3-) <-> isocitrate(3-)  (intracellular)
   Genes: tlr0693

2. Isocitrate:NAD+ oxidoreductase (decarboxylating), EC 1.1.1.286, 1.1.1.41
   NAD(+) + isocitrate(3-) <-> NADH(2-) + CO(2) + 2-oxoglutarate  (intracellular)
   Genes: tlr0302

3. 2-oxoglutarate:ferredoxin oxidoreductase (decarboxylating), EC 1.2.7.3
   2 H(+) + CO(2) + 2 reduced ferredoxin + succinyl-CoA(5-) <-> CoA + 2 oxidized ferredoxin + 2-oxoglutarate  (intracellular)
   Genes: tll0868

4. R00621, EC 1.2.4.2
   2 H(+) + 2-oxoglutarate + Thiamine diphosphate <-> CO(2) + 3-Carboxy-1-hydroxypropyl-ThPP  (intracellular)
   Genes: tll0868

5. R03316, EC 1.2.4.2
   [Dihydrolipoyllysine-residue succinyltransferase] S-succinyldihydrolipoyllysine + Thiamine diphosphate <-> 3-Carboxy-1-hydroxypropyl-ThPP + Enzyme N6-(lipoyl)lysine  (intracellular)
   Genes: tll0868

6. R03270, EC 1.2.4.1
   H(+) + [Dihydrolipoyllysine-residue acetyltransferase] S-acetyldihydrolipoyllysine + Thiamine diphosphate <-> 2-Hydroxyethyl-ThPP + Enzyme N6-(lipoyl)lysine  (intracellular)
   Genes: tll0204 or tlr1169 or tll0868 or tll1299

7. pyruvate:thiamin diphosphate acetaldehydetransferase (decarboxylating), EC 1.2.4.1, 2.2.1.6, 4.1.1.1
   H(+) + H(+) + pyruvate + Thiamine diphosphate <-> CO(2) + 2-Hydroxyethyl-ThPP  (intracellular)
   Genes: tll0204 or tlr1169 or tll0880 or tll1824 or tlr1296 or tll0868 or tll1299

8. pyruvate:ferredoxin 2-oxidoreductase (CoA-acetylating), EC 1.2.7.-, 1.2.7.1
   H(+) + CO(2) + reduced ferredoxin + acetyl-CoA(4-) <-> CoA + oxidized ferredoxin + pyruvate  (intracellular)
   Genes: tll0204 or tll0868 or tll0990 or tll1299 or tlr1169

9. ATP:oxaloacetate carboxy-lyase (transphosphorylating;phosphoenolpyruvate-forming), EC 4.1.1.49
   CO(2) + ADP + phosphoenolpyruvate <-> ATP + oxaloacetate  (intracellular)
   Genes: tll1912

10. acetyl-CoA:oxaloacetate C-acetyltransferase (thioester-hydrolysing), EC 2.3.3.1, 2.3.3.3, 4.1.3.7
   H2O + acetyl-CoA(4-) + oxaloacetate <-> H(+) + CoA + citrate  (intracellular)
   Genes: tlr2393

11. citrate hydro-lyase (cis-aconitate-forming), EC 4.2.1.3, 4.2.1.4
   H2O + cis-aconitate(3-) <-> citrate  (intracellular)
   Genes: tlr0693

12. acetyl-CoA:oxaloacetate C-acetyltransferase [(pro-S)-carboxymethyl-forming, ADP-phosphorylating], EC 2.3.3.8, 4.1.3.6
   CoA + citrate + ATP <-> acetyl-CoA(4-) + oxaloacetate + ADP + phosphate  (intracellular)
   Genes: tlr2393

13. acetyl-CoA:enzyme N6-(dihydrolipoyl)lysine S-acetyltransferase, EC 2.3.1.12
   dihydrolipoylprotein + acetyl-CoA(4-) <-> CoA + [Dihydrolipoyllysine-residue acetyltransferase] S-acetyldihydrolipoyllysine  (intracellular)
   Genes: tll1299 or tll0204 or tll0868 or tlr1169

14. GTP:oxaloacetate carboxy-lyase (adding GTP;phosphoenolpyruvate-forming), EC 4.1.1.32
   H(+) + oxaloacetate + GTP <-> CO(2) + GDP(2-) + phosphoenolpyruvate  (intracellular)
   Genes: tll1912

15. ITP:oxaloacetate carboxy-lyase (adding ITP; phosphoenolpyruvate-forming), EC 4.1.1.32, 4.1.1.49
   H(+) + CO(2) + phosphoenolpyruvate + IDP <-> ITP(3-) + oxaloacetate  (intracellular)
   Genes: tll1912

16. oxalosuccinate carboxy-lyase (2-oxoglutarate-forming), EC 1.1.1.41, 1.1.1.42, 4.1.1.-
   H(+) + oxalatosuccinate(3-) <-> CO(2) + 2-oxoglutarate  (intracellular)
   Genes: tlr0302

17. enzyme N6-(dihydrolipoyl)lysine:NAD+ oxidoreductase, EC 1.8.1.4
   H(+) + NADH(2-) + Enzyme N6-(lipoyl)lysine <-> dihydrolipoylprotein + NAD(+)  (intracellular)
   Genes: tll0868 or tll0204 or tll1299 or tlr1169

18. succinyl-CoA:enzyme N6-(dihydrolipoyl)lysine S-succinyltransferase, EC 2.3.1.61
   dihydrolipoylprotein + succinyl-CoA(5-) <-> CoA + [Dihydrolipoyllysine-residue succinyltransferase] S-succinyldihydrolipoyllysine  (intracellular)
   Genes: tll0868

19. Isocitrate:NADP+ oxidoreductase, EC 1.1.1.42
   H(+) + oxalatosuccinate(3-) + NADPH <-> NADP(+) + isocitrate(3-)  (intracellular)
   Genes: tlr0302

20. Succinate:ubiquinone oxidoreductase, EC 1.3.5.1
   succinate(2-) + Ubiquinone <-> Ubiquinol + fumarate(2-)  (intracellular)
   Genes: tlr0979 or tlr1377 or tlr1754

21. (S)-malate hydro-lyase (fumarate-forming), EC 4.2.1.2
   H2O + fumarate(2-) <-> (S)-malate  (intracellular)
   Genes: tll1534

Subsystem: Citrate cycle (TCA cycle)